Fatty acid synthesis in Enterobacter nov ERR2221350 (part 1 of 2)
Subsystem of AGORA2 Enterobacter nov ERR2221350, a genome-scale metabolic model of Enterobacter nov ERR2221350, version 2.01. It holds 119 reactions and 20 genes.

1. enoyl-[acyl-carrier-protein] reductase (NADH) (n-C10:0), EC 1.3.1.9
   H+ + NADH + trans-Dec-2-enoyl-[acyl-carrier protein] -> Decanoyl-ACP (n-C10:0ACP) + NAD+  (cytosol)
   Genes: ERR2221350.contigs.RAST.CDS.3444
   MetaNetX MNXR68768

2. 3-oxoacyl-[acyl-carrier-protein] synthase (n-C12:0), EC 2.3.1.41
   Decanoyl-ACP (n-C10:0ACP) + H+ + Malonyl-[acyl-carrier protein] -> 3-Oxododecanoyl-[acyl-carrier protein] + acyl carrier protein + CO2  (cytosol)
   Genes: (ERR2221350.contigs.RAST.CDS.1392 and (ERR2221350.contigs.RAST.CDS.3005 or ERR2221350.contigs.RAST.CDS.1388)) or ERR2221350.contigs.RAST.CDS.4884
   MetaNetX MNXR81381

3. 3-oxoacyl-[acyl-carrier-protein] reductase (n-C12:0), EC 1.1.1.100
   3-Oxododecanoyl-[acyl-carrier protein] + H+ + NADPH <-> (R)-3-Hydroxydodecanoyl-[acyl-carrier protein] + NADP+  (cytosol)
   Genes: ERR2221350.contigs.RAST.CDS.6021 or ERR2221350.contigs.RAST.CDS.2897 or ERR2221350.contigs.RAST.CDS.3251 or ERR2221350.contigs.RAST.CDS.4605 or ERR2221350.contigs.RAST.CDS.1390 or ERR2221350.contigs.RAST.CDS.3572 or ERR2221350.contigs.RAST.CDS.4326 or ERR2221350.contigs.RAST.CDS.670 or ERR2221350.contigs.RAST.CDS.1884 or ERR2221350.contigs.RAST.CDS.4713 or ERR2221350.contigs.RAST.CDS.3002
   MetaNetX MNXR68184

4. Fatty-acyl-ACP synthase (n-C14:0ACP), reversed
   acyl carrier protein + CO2 + H2O + Myristoyl-ACP (n-C14:0ACP) + 2 NADP+ -> Dodecanoyl-ACP (n-C12:0ACP) + 3 H+ + Malonyl-[acyl-carrier protein] + 2 NADPH  (cytosol)
   MetaNetX MNXR55397

5. 3-oxoacyl-[acyl-carrier-protein] synthase (n-C14:0), EC 2.3.1.41
   Dodecanoyl-ACP (n-C12:0ACP) + H+ + Malonyl-[acyl-carrier protein] -> 3-Oxotetradecanoyl-[acyl-carrier protein] + acyl carrier protein + CO2  (cytosol)
   Genes: (ERR2221350.contigs.RAST.CDS.1392 and (ERR2221350.contigs.RAST.CDS.1388 or ERR2221350.contigs.RAST.CDS.3005)) or ERR2221350.contigs.RAST.CDS.4884
   MetaNetX MNXR81382

6. 3-oxoacyl-[acyl-carrier-protein] reductase (n-C14:0), EC 1.1.1.100
   3-Oxotetradecanoyl-[acyl-carrier protein] + H+ + NADPH <-> (R)-3-Hydroxytetradecanoyl-[acyl-carrier protein] + NADP+  (cytosol)
   Genes: ERR2221350.contigs.RAST.CDS.3251 or ERR2221350.contigs.RAST.CDS.6021 or ERR2221350.contigs.RAST.CDS.2897 or ERR2221350.contigs.RAST.CDS.4713 or ERR2221350.contigs.RAST.CDS.3002 or ERR2221350.contigs.RAST.CDS.4605 or ERR2221350.contigs.RAST.CDS.3572 or ERR2221350.contigs.RAST.CDS.1390 or ERR2221350.contigs.RAST.CDS.1884 or ERR2221350.contigs.RAST.CDS.4326 or ERR2221350.contigs.RAST.CDS.670
   MetaNetX MNXR68185

7. 3-oxoacyl-[acyl-carrier-protein] synthase (n-C10:0), EC 2.3.1.41
   H+ + Malonyl-[acyl-carrier protein] + Octanoyl-ACP (n-C8:0ACP) -> 3-Oxodecanoyl-[acyl-carrier protein] + acyl carrier protein + CO2  (cytosol)
   Genes: ((ERR2221350.contigs.RAST.CDS.1388 or ERR2221350.contigs.RAST.CDS.3005) and ERR2221350.contigs.RAST.CDS.1392) or ERR2221350.contigs.RAST.CDS.4884
   MetaNetX MNXR81380

8. 3-oxoacyl-[acyl-carrier-protein] reductase (n-C10:0), EC 1.1.1.100
   3-Oxodecanoyl-[acyl-carrier protein] + H+ + NADPH <-> (R)-3-Hydroxydecanoyl-[acyl-carrier protein] + NADP+  (cytosol)
   Genes: ERR2221350.contigs.RAST.CDS.2897 or ERR2221350.contigs.RAST.CDS.6021 or ERR2221350.contigs.RAST.CDS.3251 or ERR2221350.contigs.RAST.CDS.4326 or ERR2221350.contigs.RAST.CDS.1884 or ERR2221350.contigs.RAST.CDS.670 or ERR2221350.contigs.RAST.CDS.3572 or ERR2221350.contigs.RAST.CDS.1390 or ERR2221350.contigs.RAST.CDS.4605 or ERR2221350.contigs.RAST.CDS.3002 or ERR2221350.contigs.RAST.CDS.4713
   MetaNetX MNXR68183

9. 10-methyl-undecanoyl-ACPmalonyl-[acyl-carrier-protein] C-acyltransferase (decarboxylating), EC 2.3.1.41
   10-methyl-undecanoyl-ACP + H+ + Malonyl-[acyl-carrier protein] -> 12-methyl-3-oxo-tridecanoyl-ACP + acyl carrier protein + CO2  (cytosol)
   Genes: (ERR2221350.contigs.RAST.CDS.3005 or ERR2221350.contigs.RAST.CDS.1388) and ERR2221350.contigs.RAST.CDS.1392
   MetaNetX MNXR47572

10. 12-methyl-3-oxo-tridecanoyl-ACPNADP+ oxidoreductase, EC 1.1.1.100
   12-methyl-3-oxo-tridecanoyl-ACP + H+ + NADPH <-> 12-methyl-3-hydroxy-tridecanoyl-ACP + NADP+  (cytosol)
   Genes: ERR2221350.contigs.RAST.CDS.4713 or ERR2221350.contigs.RAST.CDS.3002 or ERR2221350.contigs.RAST.CDS.1884 or ERR2221350.contigs.RAST.CDS.4326 or ERR2221350.contigs.RAST.CDS.670 or ERR2221350.contigs.RAST.CDS.4605 or ERR2221350.contigs.RAST.CDS.3572 or ERR2221350.contigs.RAST.CDS.1390 or ERR2221350.contigs.RAST.CDS.3251 or ERR2221350.contigs.RAST.CDS.2897 or ERR2221350.contigs.RAST.CDS.6021
   MetaNetX MNXR27700

11. 10-methyl-dodecanoyl-ACPmalonyl-[acyl-carrier-protein] C-acyltransferase (decarboxylating), EC 2.3.1.41
   10-methyl-dodecanoyl-ACP + H+ + Malonyl-[acyl-carrier protein] -> 12-methyl-3-oxo-tetra-decanoyl-ACP + acyl carrier protein + CO2  (cytosol)
   Genes: (ERR2221350.contigs.RAST.CDS.3005 or ERR2221350.contigs.RAST.CDS.1388) and ERR2221350.contigs.RAST.CDS.1392
   MetaNetX MNXR47558

12. 12-methyl-3-oxo-tetra-decanoyl-ACPNADP+ oxidoreductase, EC 1.1.1.100
   12-methyl-3-oxo-tetra-decanoyl-ACP + H+ + NADPH <-> 12-methyl-3-hydroxy-tetra-decanoyl-ACP + NADP+  (cytosol)
   Genes: ERR2221350.contigs.RAST.CDS.4605 or ERR2221350.contigs.RAST.CDS.3572 or ERR2221350.contigs.RAST.CDS.1390 or ERR2221350.contigs.RAST.CDS.4326 or ERR2221350.contigs.RAST.CDS.670 or ERR2221350.contigs.RAST.CDS.1884 or ERR2221350.contigs.RAST.CDS.4713 or ERR2221350.contigs.RAST.CDS.3002 or ERR2221350.contigs.RAST.CDS.6021 or ERR2221350.contigs.RAST.CDS.2897 or ERR2221350.contigs.RAST.CDS.3251
   MetaNetX MNXR27650

13. 12-methyl-3-hydroxy-tetra-decanoyl-ACP hydro-lyase, EC 4.2.1.59
   12-methyl-3-hydroxy-tetra-decanoyl-ACP -> 12-methyl-trans-tetra-dec-2-enoyl-ACP + H2O  (cytosol)
   MetaNetX MNXR27651

14. 12-methyl-trans-tetra-dec-2-enoyl-ACPNAD+ oxidoreductase (A-specific), EC 1.3.1.9
   12-methyl-trans-tetra-dec-2-enoyl-ACP + H+ + NADH -> 12-methyl-tetra-decanoyl-ACP + NAD+  (cytosol)
   Genes: ERR2221350.contigs.RAST.CDS.3444
   MetaNetX MNXR27711

15. 12-methyl-tetra-decanoyl-ACPmalonyl-[acyl-carrier-protein] C-acyltransferase (decarboxylating), EC 2.3.1.41
   12-methyl-tetra-decanoyl-ACP + H+ + Malonyl-[acyl-carrier protein] -> 14-methyl-3-oxo-hexa-decanoyl-ACP + acyl carrier protein + CO2  (cytosol)
   Genes: (ERR2221350.contigs.RAST.CDS.3005 or ERR2221350.contigs.RAST.CDS.1388) and ERR2221350.contigs.RAST.CDS.1392
   MetaNetX MNXR47559

16. 14-methyl-3-oxo-hexa-decanoyl-ACPNADP+ oxidoreductase, EC 1.1.1.100
   14-methyl-3-oxo-hexa-decanoyl-ACP + H+ + NADPH <-> 14-methyl-3-hydroxy-hexa-decanoyl-ACP + NADP+  (cytosol)
   Genes: ERR2221350.contigs.RAST.CDS.3251 or ERR2221350.contigs.RAST.CDS.6021 or ERR2221350.contigs.RAST.CDS.2897 or ERR2221350.contigs.RAST.CDS.4713 or ERR2221350.contigs.RAST.CDS.3002 or ERR2221350.contigs.RAST.CDS.4605 or ERR2221350.contigs.RAST.CDS.3572 or ERR2221350.contigs.RAST.CDS.1390 or ERR2221350.contigs.RAST.CDS.4326 or ERR2221350.contigs.RAST.CDS.1884 or ERR2221350.contigs.RAST.CDS.670
   MetaNetX MNXR27654

17. 14-methyl-3-hydroxy-hexa-decanoyl-ACP hydro-lyase, EC 4.2.1.59
   14-methyl-3-hydroxy-hexa-decanoyl-ACP -> 14-methyl-trans-hexa-dec-2-enoyl-ACP + H2O  (cytosol)
   MetaNetX MNXR27655

18. 14-methyl-trans-hexa-dec-2-enoyl-ACPNAD+ oxidoreductase (A-specific), EC 1.3.1.9
   14-methyl-trans-hexa-dec-2-enoyl-ACP + H+ + NADH -> 14-methyl-hexa-decanoyl-ACP + NAD+  (cytosol)
   Genes: ERR2221350.contigs.RAST.CDS.3444
   MetaNetX MNXR27712

19. 11-methyl-dodecanoyl-ACPmalonyl-[acyl-carrier-protein] C-acyltransferase (decarboxylating), EC 2.3.1.41
   11-methyl-dodecanoyl-ACP + H+ + Malonyl-[acyl-carrier protein] -> 13-methyl-3-oxo-tetra-decanoyl-ACP + acyl carrier protein + CO2  (cytosol)
   Genes: (ERR2221350.contigs.RAST.CDS.3005 or ERR2221350.contigs.RAST.CDS.1388) and ERR2221350.contigs.RAST.CDS.1392
   MetaNetX MNXR47565

20. 13-methyl-3-oxo-tetra-decanoyl-ACPNADP+ oxidoreductase, EC 1.1.1.100
   13-methyl-3-oxo-tetra-decanoyl-ACP + H+ + NADPH <-> 13-methyl-3-hydroxy-tetra-decanoyl-ACP + NADP+  (cytosol)
   Genes: ERR2221350.contigs.RAST.CDS.3002 or ERR2221350.contigs.RAST.CDS.4713 or ERR2221350.contigs.RAST.CDS.1884 or ERR2221350.contigs.RAST.CDS.4326 or ERR2221350.contigs.RAST.CDS.670 or ERR2221350.contigs.RAST.CDS.3572 or ERR2221350.contigs.RAST.CDS.1390 or ERR2221350.contigs.RAST.CDS.4605 or ERR2221350.contigs.RAST.CDS.3251 or ERR2221350.contigs.RAST.CDS.2897 or ERR2221350.contigs.RAST.CDS.6021
   MetaNetX MNXR27675

21. 13-methyl-3-hydroxy-tetra-decanoyl-ACP hydro-lyase, EC 4.2.1.59
   13-methyl-3-hydroxy-tetra-decanoyl-ACP -> 13-methyl-trans-tetra-dec-2-enoyl-ACP + H2O  (cytosol)
   MetaNetX MNXR27676

22. 13-methyl-trans-tetra-dec-2-enoyl-ACPNAD+ oxidoreductase (A-specific), EC 1.3.1.9
   13-methyl-trans-tetra-dec-2-enoyl-ACP + H+ + NADH -> 13-methyl-tetra-decanoyl-ACP + NAD+  (cytosol)
   Genes: ERR2221350.contigs.RAST.CDS.3444
   MetaNetX MNXR27717

23. 13-methyl-tetra-decanoyl-ACPmalonyl-[acyl-carrier-protein] C-acyltransferase (decarboxylating), EC 2.3.1.41
   13-methyl-tetra-decanoyl-ACP + H+ + Malonyl-[acyl-carrier protein] -> 15-methyl-3-oxo-hexa-decanoyl-ACP + acyl carrier protein + CO2  (cytosol)
   Genes: (ERR2221350.contigs.RAST.CDS.3005 or ERR2221350.contigs.RAST.CDS.1388) and ERR2221350.contigs.RAST.CDS.1392
   MetaNetX MNXR47566

24. 15-methyl-3-oxo-hexa-decanoyl-ACPNADP+ oxidoreductase, EC 1.1.1.100
   15-methyl-3-oxo-hexa-decanoyl-ACP + H+ + NADPH <-> 15-methyl-3-hydroxy-hexa-decanoyl-ACP + NADP+  (cytosol)
   Genes: ERR2221350.contigs.RAST.CDS.2897 or ERR2221350.contigs.RAST.CDS.6021 or ERR2221350.contigs.RAST.CDS.3251 or ERR2221350.contigs.RAST.CDS.1884 or ERR2221350.contigs.RAST.CDS.4326 or ERR2221350.contigs.RAST.CDS.670 or ERR2221350.contigs.RAST.CDS.4605 or ERR2221350.contigs.RAST.CDS.3572 or ERR2221350.contigs.RAST.CDS.1390 or ERR2221350.contigs.RAST.CDS.4713 or ERR2221350.contigs.RAST.CDS.3002
   MetaNetX MNXR27679

25. 15-methyl-3-hydroxy-hexa-decanoyl-ACP hydro-lyase, EC 4.2.1.59
   15-methyl-3-hydroxy-hexa-decanoyl-ACP -> 15-methyl-trans-hexa-dec-2-enoyl-ACP + H2O  (cytosol)
   MetaNetX MNXR27680

26. 15-methyl-trans-hexa-dec-2-enoyl-ACPNAD+ oxidoreductase (A-specific), EC 1.3.1.9
   15-methyl-trans-hexa-dec-2-enoyl-ACP + H+ + NADH -> 15-methyl-hexa-decanoyl-ACP + NAD+  (cytosol)
   Genes: ERR2221350.contigs.RAST.CDS.3444
   MetaNetX MNXR27718

27. 12-methyl-tridecanoyl-ACPmalonyl-[acyl-carrier-protein] C-acyltransferase (decarboxylating), EC 2.3.1.41
   12-methyl-tridecanoyl-ACP + H+ + Malonyl-[acyl-carrier protein] -> 14-methyl-3-oxo-pentadecanoyl-ACP + acyl carrier protein + CO2  (cytosol)
   Genes: (ERR2221350.contigs.RAST.CDS.1388 or ERR2221350.contigs.RAST.CDS.3005) and ERR2221350.contigs.RAST.CDS.1392
   MetaNetX MNXR47573

28. 14-methyl-3-oxo-pentadecanoyl-ACPNADP+ oxidoreductase, EC 1.1.1.100
   14-methyl-3-oxo-pentadecanoyl-ACP + H+ + NADPH <-> 14-methyl-3-hydroxy-pentadecanoyl-ACP + NADP+  (cytosol)
   Genes: ERR2221350.contigs.RAST.CDS.6021 or ERR2221350.contigs.RAST.CDS.2897 or ERR2221350.contigs.RAST.CDS.3251 or ERR2221350.contigs.RAST.CDS.4605 or ERR2221350.contigs.RAST.CDS.3572 or ERR2221350.contigs.RAST.CDS.1390 or ERR2221350.contigs.RAST.CDS.1884 or ERR2221350.contigs.RAST.CDS.4326 or ERR2221350.contigs.RAST.CDS.670 or ERR2221350.contigs.RAST.CDS.4713 or ERR2221350.contigs.RAST.CDS.3002
   MetaNetX MNXR27704

29. 3-oxoacyl-[acyl-carrier-protein] synthase (n-C16:0), EC 2.3.1.41
   H+ + Malonyl-[acyl-carrier protein] + Myristoyl-ACP (n-C14:0ACP) -> 3-Oxohexadecanoyl-[acyl-carrier protein] + acyl carrier protein + CO2  (cytosol)
   Genes: (ERR2221350.contigs.RAST.CDS.1392 and (ERR2221350.contigs.RAST.CDS.3005 or ERR2221350.contigs.RAST.CDS.1388)) or ERR2221350.contigs.RAST.CDS.4884
   MetaNetX MNXR81383

30. 3-oxoacyl-[acyl-carrier-protein] reductase (n-C16:0), EC 1.1.1.100
   3-Oxohexadecanoyl-[acyl-carrier protein] + H+ + NADPH <-> R-3-hydroxypalmitoyl-[acyl-carrier protein] + NADP+  (cytosol)
   Genes: ERR2221350.contigs.RAST.CDS.4605 or ERR2221350.contigs.RAST.CDS.3572 or ERR2221350.contigs.RAST.CDS.1390 or ERR2221350.contigs.RAST.CDS.670 or ERR2221350.contigs.RAST.CDS.4326 or ERR2221350.contigs.RAST.CDS.1884 or ERR2221350.contigs.RAST.CDS.4713 or ERR2221350.contigs.RAST.CDS.3002 or ERR2221350.contigs.RAST.CDS.6021 or ERR2221350.contigs.RAST.CDS.2897 or ERR2221350.contigs.RAST.CDS.3251
   MetaNetX MNXR68186

31. 3-oxoacyl-[acyl-carrier-protein] synthase (n-C18:0), EC 2.3.1.41
   H+ + Malonyl-[acyl-carrier protein] + Palmitoyl-ACP (n-C16:0ACP) -> 3-Oxooctadecanoyl-[acyl-carrier protein] + acyl carrier protein + CO2  (cytosol)
   Genes: ERR2221350.contigs.RAST.CDS.1392 and (ERR2221350.contigs.RAST.CDS.1388 or ERR2221350.contigs.RAST.CDS.3005)
   MetaNetX MNXR79893

32. 3-oxoacyl-[acyl-carrier-protein] reductase (n-C18:0), EC 1.1.1.100
   3-Oxooctadecanoyl-[acyl-carrier protein] + H+ + NADPH <-> (R)-3-Hydroxyoctadecanoyl-[acyl-carrier protein] + NADP+  (cytosol)
   Genes: ERR2221350.contigs.RAST.CDS.2897 or ERR2221350.contigs.RAST.CDS.6021 or ERR2221350.contigs.RAST.CDS.3251 or ERR2221350.contigs.RAST.CDS.4326 or ERR2221350.contigs.RAST.CDS.1884 or ERR2221350.contigs.RAST.CDS.670 or ERR2221350.contigs.RAST.CDS.1390 or ERR2221350.contigs.RAST.CDS.3572 or ERR2221350.contigs.RAST.CDS.4605 or ERR2221350.contigs.RAST.CDS.3002 or ERR2221350.contigs.RAST.CDS.4713
   MetaNetX MNXR27735

33. 2-methylpropionyl-ACPmalonyl-[acyl-carrier-protein] C-acyltransferase (decarboxylating), EC 2.3.1.41
   2-methylpropionyl-ACP,isobutyryl-ACP + H+ + Malonyl-[acyl-carrier protein] -> 4-methyl-3-oxo-pentanoyl-ACP + acyl carrier protein + CO2  (cytosol)
   Genes: (ERR2221350.contigs.RAST.CDS.3005 or ERR2221350.contigs.RAST.CDS.1388) and ERR2221350.contigs.RAST.CDS.1392
   MetaNetX MNXR47568

34. 4-methyl-3-oxo-pentanoyl-ACPNADP+ oxidoreductase, EC 1.1.1.100
   4-methyl-3-oxo-pentanoyl-ACP + H+ + NADPH <-> 4-methyl-3-hydroxy-pentanoyl-ACP + NADP+  (cytosol)
   Genes: ERR2221350.contigs.RAST.CDS.2897 or ERR2221350.contigs.RAST.CDS.6021 or ERR2221350.contigs.RAST.CDS.3251 or ERR2221350.contigs.RAST.CDS.4326 or ERR2221350.contigs.RAST.CDS.1884 or ERR2221350.contigs.RAST.CDS.670 or ERR2221350.contigs.RAST.CDS.3572 or ERR2221350.contigs.RAST.CDS.1390 or ERR2221350.contigs.RAST.CDS.4605 or ERR2221350.contigs.RAST.CDS.3002 or ERR2221350.contigs.RAST.CDS.4713
   MetaNetX MNXR27684

35. 3-methylbutanoyl-ACPmalonyl-[acyl-carrier-protein] C-acyltransferase (decarboxylating), EC 2.3.1.41
   3-methylbutanoyl-ACP,isovaleryl-ACP + H+ + Malonyl-[acyl-carrier protein] -> 5-methyl-3-oxo-hexanoyl-ACP + acyl carrier protein + CO2  (cytosol)
   Genes: (ERR2221350.contigs.RAST.CDS.1388 or ERR2221350.contigs.RAST.CDS.3005) and ERR2221350.contigs.RAST.CDS.1392
   MetaNetX MNXR47561

36. 5-methyl-3-oxo-hexanoyl-ACPNADP+ oxidoreductase, EC 1.1.1.100
   5-methyl-3-oxo-hexanoyl-ACP + H+ + NADPH <-> 5-methyl-3-hydroxy-hexanoyl-ACP + NADP+  (cytosol)
   Genes: ERR2221350.contigs.RAST.CDS.3251 or ERR2221350.contigs.RAST.CDS.2897 or ERR2221350.contigs.RAST.CDS.6021 or ERR2221350.contigs.RAST.CDS.4713 or ERR2221350.contigs.RAST.CDS.3002 or ERR2221350.contigs.RAST.CDS.4326 or ERR2221350.contigs.RAST.CDS.670 or ERR2221350.contigs.RAST.CDS.1884 or ERR2221350.contigs.RAST.CDS.4605 or ERR2221350.contigs.RAST.CDS.3572 or ERR2221350.contigs.RAST.CDS.1390
   MetaNetX MNXR27659

37. 5-methyl-3-hydroxy-hexanoyl-ACP hydro-lyase, EC 4.2.1.59
   5-methyl-3-hydroxy-hexanoyl-ACP -> 5-methyl-trans-hex-2-enoyl-ACP + H2O  (cytosol)
   MetaNetX MNXR27660

38. 5-methyl-trans-hex-2-enoyl-ACPNAD+ oxidoreductase (A-specific), EC 1.3.1.9
   5-methyl-trans-hex-2-enoyl-ACP + H+ + NADH -> 5-methyl-hexanoyl-ACP + NAD+  (cytosol)
   Genes: ERR2221350.contigs.RAST.CDS.3444
   MetaNetX MNXR27713

39. 5-methyl-hexanoyl-ACPmalonyl-[acyl-carrier-protein] C-acyltransferase (decarboxylating), EC 2.3.1.41
   5-methyl-hexanoyl-ACP + H+ + Malonyl-[acyl-carrier protein] -> 7-methyl-3-oxo-octanoyl-ACP + acyl carrier protein + CO2  (cytosol)
   Genes: (ERR2221350.contigs.RAST.CDS.1388 or ERR2221350.contigs.RAST.CDS.3005) and ERR2221350.contigs.RAST.CDS.1392
   MetaNetX MNXR47562

40. 7-methyl-3-oxo-octanoyl-ACPNADP+ oxidoreductase, EC 1.1.1.100
   7-methyl-3-oxo-octanoyl-ACP + H+ + NADPH <-> 7-methyl-3-hydroxy-octanoyl-ACP + NADP+  (cytosol)
   Genes: ERR2221350.contigs.RAST.CDS.2897 or ERR2221350.contigs.RAST.CDS.6021 or ERR2221350.contigs.RAST.CDS.3251 or ERR2221350.contigs.RAST.CDS.1884 or ERR2221350.contigs.RAST.CDS.4326 or ERR2221350.contigs.RAST.CDS.670 or ERR2221350.contigs.RAST.CDS.4605 or ERR2221350.contigs.RAST.CDS.1390 or ERR2221350.contigs.RAST.CDS.3572 or ERR2221350.contigs.RAST.CDS.4713 or ERR2221350.contigs.RAST.CDS.3002
   MetaNetX MNXR27663

41. 7-methyl-3-hydroxy-octanoyl-ACP hydro-lyase, EC 4.2.1.59
   7-methyl-3-hydroxy-octanoyl-ACP -> 7-methyl-trans-oct-2-enoyl-ACP + H2O  (cytosol)
   MetaNetX MNXR27664

42. 7-methyl-trans-oct-2-enoyl-ACPNAD+ oxidoreductase (A-specific), EC 1.3.1.9
   7-methyl-trans-oct-2-enoyl-ACP + H+ + NADH -> 7-methyl-octanoyl-ACP + NAD+  (cytosol)
   Genes: ERR2221350.contigs.RAST.CDS.3444
   MetaNetX MNXR27714

43. 7-methyl-octanoyl-ACPmalonyl-[acyl-carrier-protein] C-acyltransferase (decarboxylating), EC 2.3.1.41
   7-methyl-octanoyl-ACP + H+ + Malonyl-[acyl-carrier protein] -> 9-methyl-3-oxo-decanoyl-ACP + acyl carrier protein + CO2  (cytosol)
   Genes: ERR2221350.contigs.RAST.CDS.1392 and (ERR2221350.contigs.RAST.CDS.1388 or ERR2221350.contigs.RAST.CDS.3005)
   MetaNetX MNXR47563

44. 9-methyl-3-oxo-decanoyl-ACPNADP+ oxidoreductase, EC 1.1.1.100
   9-methyl-3-oxo-decanoyl-ACP + H+ + NADPH <-> 9-methyl-3-hydroxy-decanoyl-ACP + NADP+  (cytosol)
   Genes: ERR2221350.contigs.RAST.CDS.3251 or ERR2221350.contigs.RAST.CDS.6021 or ERR2221350.contigs.RAST.CDS.2897 or ERR2221350.contigs.RAST.CDS.4713 or ERR2221350.contigs.RAST.CDS.3002 or ERR2221350.contigs.RAST.CDS.4605 or ERR2221350.contigs.RAST.CDS.1390 or ERR2221350.contigs.RAST.CDS.3572 or ERR2221350.contigs.RAST.CDS.4326 or ERR2221350.contigs.RAST.CDS.1884 or ERR2221350.contigs.RAST.CDS.670
   MetaNetX MNXR27667

45. 9-methyl-3-hydroxy-decanoyl-ACP hydro-lyase, EC 4.2.1.59
   9-methyl-3-hydroxy-decanoyl-ACP -> 9-methyl-trans-dec-2-enoyl-ACP + H2O  (cytosol)
   MetaNetX MNXR27668

46. 9-methyl-trans-dec-2-enoyl-ACPNAD+ oxidoreductase (A-specific), EC 1.3.1.9
   9-methyl-trans-dec-2-enoyl-ACP + H+ + NADH -> 9-methyl-decanoyl-ACP + NAD+  (cytosol)
   Genes: ERR2221350.contigs.RAST.CDS.3444
   MetaNetX MNXR27715

47. 9-methyl-decanoyl-ACPmalonyl-[acyl-carrier-protein] C-acyltransferase (decarboxylating), EC 2.3.1.41
   9-methyl-decanoyl-ACP + H+ + Malonyl-[acyl-carrier protein] -> 11-methyl-3-oxo-dodecanoyl-ACP + acyl carrier protein + CO2  (cytosol)
   Genes: (ERR2221350.contigs.RAST.CDS.1388 or ERR2221350.contigs.RAST.CDS.3005) and ERR2221350.contigs.RAST.CDS.1392
   MetaNetX MNXR47564

48. 11-methyl-3-oxo-dodecanoyl-ACPNADP+ oxidoreductase, EC 1.1.1.100
   11-methyl-3-oxo-dodecanoyl-ACP + H+ + NADPH <-> 11-methyl-3-hydroxy-dodecanoyl-ACP + NADP+  (cytosol)
   Genes: ERR2221350.contigs.RAST.CDS.3251 or ERR2221350.contigs.RAST.CDS.6021 or ERR2221350.contigs.RAST.CDS.2897 or ERR2221350.contigs.RAST.CDS.3002 or ERR2221350.contigs.RAST.CDS.4713 or ERR2221350.contigs.RAST.CDS.1390 or ERR2221350.contigs.RAST.CDS.3572 or ERR2221350.contigs.RAST.CDS.4605 or ERR2221350.contigs.RAST.CDS.670 or ERR2221350.contigs.RAST.CDS.4326 or ERR2221350.contigs.RAST.CDS.1884
   MetaNetX MNXR27671

49. 11-methyl-3-hydroxy-dodecanoyl-ACP hydro-lyase, EC 4.2.1.59
   11-methyl-3-hydroxy-dodecanoyl-ACP -> 11-methyl-trans-dodec-2-enoyl-ACP + H2O  (cytosol)
   MetaNetX MNXR27672

50. 11-methyl-trans-dodec-2-enoyl-ACPNAD+ oxidoreductase (A-specific), EC 1.3.1.9
   11-methyl-trans-dodec-2-enoyl-ACP + H+ + NADH -> 11-methyl-dodecanoyl-ACP + NAD+  (cytosol)
   Genes: ERR2221350.contigs.RAST.CDS.3444
   MetaNetX MNXR27716

51. 4-methyl-3-oxo-hexanoyl-ACPmalonyl-[acyl-carrier-protein] C-acyltransferase (decarboxylating), EC 2.3.1.41
   2-methylbutanoyl-ACP,2-methylbutyryl-ACP + H+ + Malonyl-[acyl-carrier protein] -> 4-methyl-3-oxo-hexanoyl-ACP + acyl carrier protein + CO2  (cytosol)
   Genes: ERR2221350.contigs.RAST.CDS.1392 and (ERR2221350.contigs.RAST.CDS.1388 or ERR2221350.contigs.RAST.CDS.3005)
   MetaNetX MNXR47554

52. 4-methyl-3-oxo-hexanoyl-ACPNADP+ oxidoreductase, EC 1.1.1.100
   4-methyl-3-oxo-hexanoyl-ACP + H+ + NADPH <-> 4-methyl-3-hydroxy-hexanoyl-ACP + NADP+  (cytosol)
   Genes: ERR2221350.contigs.RAST.CDS.3002 or ERR2221350.contigs.RAST.CDS.4713 or ERR2221350.contigs.RAST.CDS.1390 or ERR2221350.contigs.RAST.CDS.3572 or ERR2221350.contigs.RAST.CDS.4605 or ERR2221350.contigs.RAST.CDS.4326 or ERR2221350.contigs.RAST.CDS.670 or ERR2221350.contigs.RAST.CDS.1884 or ERR2221350.contigs.RAST.CDS.3251 or ERR2221350.contigs.RAST.CDS.6021 or ERR2221350.contigs.RAST.CDS.2897
   MetaNetX MNXR27634